# Carbon metabolism - Wujia chipingensis
KEGG pathway wcp01200
Organism: Wujia chipingensis (Prokaryotes > Bacteria > Clostridia > Wujia)
Genes are placed on KEGG's reference pathway by orthology. The organism may not use every step.
Class: Pathway map

Glycolysis (Embden-Meyerhof pathway), glucose => pyruvate (module M00001, complete in this genome)
1. alpha-D-Glucose => alpha-D-Glucose 6-phosphate. ATP + alpha-D-Glucose <=> ADP + alpha-D-Glucose 6-phosphate (R01786, EC 2.7.1.2). Catalysed by glucokinase: H9Q76_04415.
2. alpha-D-Glucose 6-phosphate <=> D-Fructose 6-phosphate (R13199, EC 5.3.1.9). Catalysed by glucose-6-phosphate isomerase: H9Q76_13430.
3. D-Fructose 6-phosphate => D-Fructose 1,6-bisphosphate. ATP + D-Fructose 6-phosphate <=> ADP + D-Fructose 1,6-bisphosphate (R00756, EC 2.7.1.11). Catalysed by 6-phosphofructokinase 1: H9Q76_11825; ATP-dependent phosphofructokinase / diphosphate-dependent phosphofructokinase: H9Q76_01430, H9Q76_10605.
4. D-Fructose 1,6-bisphosphate <=> Glycerone phosphate + D-Glyceraldehyde 3-phosphate (R01068, EC 4.1.2.13). Catalysed by fructose-bisphosphate aldolase, class II: fba (H9Q76_03730).
5. Glycerone phosphate <=> D-Glyceraldehyde 3-phosphate. D-Glyceraldehyde 3-phosphate <=> Glycerone phosphate (R01015, EC 5.3.1.1). Catalysed by triosephosphate isomerase (TIM): H9Q76_07130.
6. D-Glyceraldehyde 3-phosphate <=> 3-Phospho-D-glyceroyl phosphate. D-Glyceraldehyde 3-phosphate + Orthophosphate + NAD+ <=> 3-Phospho-D-glyceroyl phosphate + NADH + H+ (R01061, EC 1.2.1.12). Catalysed by glyceraldehyde 3-phosphate dehydrogenase (phosphorylating): gap (H9Q76_07140).
7. 3-Phospho-D-glyceroyl phosphate <=> 3-Phospho-D-glycerate. ATP + 3-Phospho-D-glycerate <=> ADP + 3-Phospho-D-glyceroyl phosphate (R01512, EC 2.7.2.3). Catalysed by phosphoglycerate kinase: H9Q76_07135.
8. 3-Phospho-D-glycerate <=> 2-Phospho-D-glycerate. 2-Phospho-D-glycerate <=> 3-Phospho-D-glycerate (R01518, EC 5.4.2.12). Catalysed by 2,3-bisphosphoglycerate-independent phosphoglycerate mutase: H9Q76_07070.
9. 2-Phospho-D-glycerate <=> Phosphoenolpyruvate. 2-Phospho-D-glycerate <=> Phosphoenolpyruvate + H2O (R00658, EC 4.2.1.11). Catalysed by enolase 1/2/3: eno (H9Q76_07050), eno (H9Q76_13415).
10. Phosphoenolpyruvate => Pyruvate. ATP + Pyruvate <=> ADP + Phosphoenolpyruvate (R00200, EC 2.7.1.40). Catalysed by pyruvate kinase: pyk (H9Q76_01235).

Serine biosynthesis, glycerate-3P => serine (module M00020, complete in this genome)
1. 3-Phospho-D-glycerate => 3-Phosphonooxypyruvate. 3-Phospho-D-glycerate + NAD+ <=> 3-Phosphonooxypyruvate + NADH + H+ (R01513, EC 1.1.1.95). Catalysed by D-3-phosphoglycerate dehydrogenase / 2-oxoglutarate reductase: H9Q76_05605.
2. 3-Phosphonooxypyruvate => O-Phospho-L-serine. O-Phospho-L-serine + 2-Oxoglutarate <=> 3-Phosphonooxypyruvate + L-Glutamate (R04173, EC 2.6.1.52). Catalysed by phosphoserine aminotransferase: serC (H9Q76_05600).
3. O-Phospho-L-serine => L-Serine. O-Phospho-L-serine + H2O <=> L-Serine + Orthophosphate (R00582, EC 3.1.3.3). Catalysed by phosphoserine / homoserine phosphotransferase: thrH (H9Q76_11865).

Citrate cycle, first carbon oxidation, oxaloacetate => 2-oxoglutarate (module M00010, complete in this genome)
1. Oxaloacetate + Acetyl-CoA <=> Citrate. Citrate + CoA <=> Acetyl-CoA + H2O + Oxaloacetate (R00351, EC 2.3.3.1, 2.3.3.3). Catalysed by citrate synthase: H9Q76_01885, H9Q76_04470; citrate (Re)-synthase: H9Q76_12100.
2. Citrate => Isocitrate. Citrate <=> cis-Aconitate + H2O (R01325, EC 4.2.1.3). Catalysed by aconitate hydratase: H9Q76_03285. Then: Isocitrate <=> cis-Aconitate + H2O (R01900, EC 4.2.1.3). Catalysed by aconitate hydratase: H9Q76_03285. Alternatively: Citrate <=> Isocitrate (R01324, EC 4.2.1.3). Catalysed by aconitate hydratase: H9Q76_03285.
3. Isocitrate => 2-Oxoglutarate. Isocitrate + NADP+ <=> Oxalosuccinate + NADPH + H+ (R01899, EC 1.1.1.42). Catalysed by isocitrate dehydrogenase: H9Q76_06945. Then: Oxalosuccinate <=> 2-Oxoglutarate + CO2 (R00268, EC 1.1.1.42). Catalysed by isocitrate dehydrogenase: H9Q76_06945. Alternatively: Isocitrate + NADP+ <=> 2-Oxoglutarate + CO2 + NADPH + H+ (R00267, EC 1.1.1.42). Catalysed by isocitrate dehydrogenase: H9Q76_06945.

Cysteine biosynthesis, serine => cysteine (module M00021, complete in this genome)
1. L-Serine => O-Acetyl-L-serine. L-Serine + Acetyl-CoA <=> O-Acetyl-L-serine + CoA (R00586, EC 2.3.1.30). Catalysed by serine O-acetyltransferase: H9Q76_13030.
2. O-Acetyl-L-serine + Hydrogen sulfide => L-Cysteine. O-Acetyl-L-serine + Hydrogen sulfide <=> L-Cysteine + Acetate (R00897, EC 2.5.1.47). Catalysed by cysteine synthase: cysK (H9Q76_03785), cysK (H9Q76_07975).

Phosphate acetyltransferase-acetate kinase pathway, acetyl-CoA => acetate (module M00579, complete in this genome)
1. Acetyl-CoA <=> Acetyl phosphate. Acetyl-CoA + Orthophosphate <=> CoA + Acetyl phosphate (R00230, EC 2.3.1.8). Catalysed by phosphate acetyltransferase: pta (H9Q76_06400).
2. Acetyl phosphate <=> Acetate. ATP + Acetate <=> ADP + Acetyl phosphate (R00315, EC 2.7.2.1). Catalysed by acetate kinase: H9Q76_06405.

Reductive pentose phosphate cycle (Calvin cycle) (module M00165, partly present)
1. CO2 + D-Ribulose 1,5-bisphosphate => 3-Phospho-D-glycerate. Reaction R00024. No gene is listed for this step.
2. 3-Phospho-D-glycerate <=> 3-Phospho-D-glyceroyl phosphate. Reaction R01512 (H9Q76_07135), as in step 7 of module M00001.
3. 3-Phospho-D-glyceroyl phosphate <=> D-Glyceraldehyde 3-phosphate. Reaction R01061 (gap), as in step 6 of module M00001.
4. D-Glyceraldehyde 3-phosphate <=> Glycerone phosphate. Reaction R01015 (H9Q76_07130), as in step 5 of module M00001.
5. D-Glyceraldehyde 3-phosphate + Glycerone phosphate <=> D-Fructose 1,6-bisphosphate. Reaction R01068 (fba), as in step 4 of module M00001.
6. D-Fructose 1,6-bisphosphate => D-Fructose 6-phosphate. Reaction R00762. No gene is listed for this step.
7. D-Fructose 6-phosphate + D-Glyceraldehyde 3-phosphate <=> D-Erythrose 4-phosphate + D-Xylulose 5-phosphate (R01067, EC 2.2.1.1). Catalysed by transketolase: tkt (H9Q76_01265).
8. D-Erythrose 4-phosphate + Glycerone phosphate => Sedoheptulose 1,7-bisphosphate. Sedoheptulose 1,7-bisphosphate <=> Glycerone phosphate + D-Erythrose 4-phosphate (R01829, EC 4.1.2.13). Catalysed by fructose-bisphosphate aldolase, class II: fba.
9. From the product of step 7: D-Erythrose 4-phosphate + D-Fructose 6-phosphate <=> Sedoheptulose 7-phosphate + D-Glyceraldehyde 3-phosphate. Reaction R08575. No gene is listed for this step.
10. From the product of step 8: Sedoheptulose 1,7-bisphosphate => Sedoheptulose 7-phosphate. Reaction R01845. No gene is listed for this step.
11. Sedoheptulose 7-phosphate + D-Glyceraldehyde 3-phosphate <=> D-Ribose 5-phosphate + D-Xylulose 5-phosphate (R01641, EC 2.2.1.1). Catalysed by transketolase: tkt.
12. D-Ribose 5-phosphate <=> D-Ribulose 5-phosphate (R01056, EC 5.3.1.6). Catalysed by ribose 5-phosphate isomerase B: rpiB (H9Q76_13170).
13. From the product of step 11: D-Xylulose 5-phosphate <=> D-Ribulose 5-phosphate. D-Ribulose 5-phosphate <=> D-Xylulose 5-phosphate (R01529, EC 5.1.3.1). Catalysed by ribulose-phosphate 3-epimerase: H9Q76_00885, rpe (H9Q76_08780).
14. D-Ribulose 5-phosphate => D-Ribulose 1,5-bisphosphate. Reaction R01523. No gene is listed for this step.

Further reactions
- Acetyl-CoA => Malonyl-CoA. ATP + Acetyl-CoA + HCO3- <=> ADP + Orthophosphate + Malonyl-CoA (R00742, EC 6.4.1.2). Catalysed by acetyl-CoA carboxylase carboxyl transferase subunit alpha: H9Q76_07660; acetyl-CoA carboxylase carboxyl transferase subunit beta: H9Q76_07665.
- Fumarate <=> (S)-Malate. (S)-Malate <=> Fumarate + H2O (R01082, EC 4.2.1.2). Catalysed by fumarate hydratase subunit alpha: H9Q76_00445; fumarate hydratase subunit beta: H9Q76_00455.
- Crotonoyl-CoA <=> (S)-3-Hydroxybutanoyl-CoA. (S)-3-Hydroxybutanoyl-CoA <=> Crotonoyl-CoA + H2O (R03026, EC 4.2.1.150). Catalysed by short-chain-enoyl-CoA hydratase: H9Q76_05235.
- Acetoacetyl-CoA <=> Acetyl-CoA. 2 Acetyl-CoA <=> CoA + Acetoacetyl-CoA (R00238, EC 2.3.1.9). Catalysed by acetyl-CoA C-acetyltransferase: H9Q76_02605, H9Q76_05230.
- Acetyl-CoA <=> Pyruvate. 2 Reduced ferredoxin + Acetyl-CoA + CO2 + 2 H+ <=> 2 Oxidized ferredoxin + Pyruvate + CoA (R01196, EC 1.2.7.1). Catalysed by pyruvate ferredoxin oxidoreductase alpha subunit: porA (H9Q76_03260); pyruvate ferredoxin oxidoreductase beta subunit: H9Q76_03255; pyruvate ferredoxin oxidoreductase delta subunit: H9Q76_03265; pyruvate ferredoxin oxidoreductase gamma subunit: H9Q76_03270.
- Pyruvate => Phosphoenolpyruvate. ATP + Pyruvate + Orthophosphate <=> AMP + Phosphoenolpyruvate + Diphosphate (R00206, EC 2.7.9.1). Catalysed by pyruvate, orthophosphate dikinase: H9Q76_07885.
- Glycine => L-Serine. 5,10-Methylenetetrahydrofolate + Glycine + H2O <=> Tetrahydrofolate + L-Serine (R00945, EC 2.1.2.1). Catalysed by glycine hydroxymethyltransferase: H9Q76_03075.
- (S)-Malate <=> Pyruvate. (S)-Malate + NAD+ <=> Pyruvate + CO2 + NADH + H+ (R00214, EC 1.1.1.38). Catalysed by malate dehydrogenase (oxaloacetate-decarboxylating): H9Q76_03765.
- Formate + Tetrahydrofolate => 10-Formyltetrahydrofolate. Tetrahydrofolate + Formate + ATP <=> ADP + Orthophosphate + 10-Formyltetrahydrofolate (R00943, EC 6.3.4.3). Catalysed by formate--tetrahydrofolate ligase: H9Q76_06140.
- 10-Formyltetrahydrofolate => 5,10-Methenyltetrahydrofolate. 5,10-Methenyltetrahydrofolate + H2O <=> 10-Formyltetrahydrofolate + H+ (R01655, EC 3.5.4.9). Catalysed by methylenetetrahydrofolate dehydrogenase (NADP+) / methenyltetrahydrofolate cyclohydrolase: folD (H9Q76_06145).
- 5,10-Methenyltetrahydrofolate => 5,10-Methylenetetrahydrofolate. 5,10-Methylenetetrahydrofolate + NADP+ <=> 5,10-Methenyltetrahydrofolate + NADPH (R01220, EC 1.5.1.5). Catalysed by methylenetetrahydrofolate dehydrogenase (NADP+) / methenyltetrahydrofolate cyclohydrolase: folD.
- 5,10-Methylenetetrahydrofolate => 5-Methyltetrahydrofolate. 5-Methyltetrahydrofolate + NAD+ <=> 5,10-Methylenetetrahydrofolate + NADH + H+ (R07168, EC 1.5.1.54). Catalysed by methylenetetrahydrofolate reductase (NADH): metF (H9Q76_03415).
- Propanoyl-CoA => Propenoyl-CoA. Electron-transferring flavoprotein + Propanoyl-CoA <=> Reduced electron-transferring flavoprotein + Propenoyl-CoA (R04432, EC 1.3.8.1). Catalysed by butyryl-CoA dehydrogenase: H9Q76_05245.
- Oxaloacetate => Phosphoenolpyruvate. ATP + Oxaloacetate <=> ADP + Phosphoenolpyruvate + CO2 (R00341, EC 4.1.1.49). Catalysed by phosphoenolpyruvate carboxykinase (ATP): pckA (H9Q76_13320).
- D-Ribose 5-phosphate <=> 5-Phospho-alpha-D-ribose 1-diphosphate. ATP + D-Ribose 5-phosphate <=> AMP + 5-Phospho-alpha-D-ribose 1-diphosphate (R01049, EC 2.7.6.1). Catalysed by ribose-phosphate pyrophosphokinase: H9Q76_01185.
- Butanoyl-CoA => Crotonoyl-CoA. Butanoyl-CoA + FAD <=> FADH2 + Crotonoyl-CoA (R01175, EC 1.3.8.1). Catalysed by butyryl-CoA dehydrogenase: H9Q76_05245.
- (S)-3-Hydroxybutanoyl-CoA <=> Acetoacetyl-CoA. (S)-3-Hydroxybutanoyl-CoA + NADP+ <=> Acetoacetyl-CoA + NADPH + H+ (R01976, EC 1.1.1.157). Catalysed by 3-hydroxybutyryl-CoA dehydrogenase: H9Q76_05240.
- alpha-D-Glucose 6-phosphate <=> beta-D-Fructose 6-phosphate (R02740, EC 5.3.1.9). Catalysed by glucose-6-phosphate isomerase: H9Q76_13430.
- L-Serine => Ammonia + Pyruvate. L-Serine <=> Pyruvate + Ammonia (R00220, EC 4.3.1.17, 4.3.1.19). Catalysed by L-serine dehydratase: sdaAB (H9Q76_02440), sdaAA (H9Q76_02445); threonine dehydratase: H9Q76_06435.

Modules complete in this genome
- Serine biosynthesis, glycerate-3P => serine (M00020)
- Cysteine biosynthesis, serine => cysteine (M00021)
- Citrate cycle, first carbon oxidation, oxaloacetate => 2-oxoglutarate (M00010)
- Glycolysis, core module involving three-carbon compounds (M00002)
- PRPP biosynthesis, ribose-5P => PRPP (M00005)
- Glycolysis (Embden-Meyerhof pathway), glucose => pyruvate (M00001)
- Phosphate acetyltransferase-acetate kinase pathway, acetyl-CoA => acetate (M00579)
- Pyruvate oxidation, pyruvate => acetyl-CoA (M00307)
